AGORA2 Escherichia coli IAI39: Exchange/demand reaction
Organism: Escherichia coli IAI39
583 reactions and 127 genes.

- ATP + Water → ADP + proton + hydrogenphosphate in the cytosol. Demand for ATP, Cytosolic, no gene assigned. MetaNetX MNXR892.
- → DNA replication in the cytosol. DNA replication, encoded by ECIAI39_0615 and unknown gene and (ECIAI39_4480 or YP_002410353.1) and ECIAI39_3059 and (YP_002410177.1 or ECIAI39_4303) and unknown gene and ECIAI39_0187 and ECIAI39_2556 and ECIAI39_3513 and (YP_002409466.1 or ECIAI39_3562) and ECIAI39_4305 and unknown gene and (ECIAI39_1613 or YP_002407613.1) and ECIAI39_3527 and (ECIAI39_0201 or YP_002406247.1) and unknown gene and ECIAI39_2974 and ECIAI39_4306 and unknown genes and ECIAI39_2062 and (ECIAI39_2369 or YP_002408327.1) and unknown gene.
- → Protein biosynthesis in the cytosol. Protein biosynthesis, encoded by ECIAI39_3810 and ECIAI39_3792 and ECIAI39_1337 and (ECIAI39_3306 or ECIAI39_4557) and ECIAI39_3806 and ECIAI39_3797 and ECIAI39_3821 and ECIAI39_3793 and ECIAI39_0171 and ECIAI39_3798 and ECIAI39_3791 and YP_002406482.1 and (ECIAI39_1335 or YP_002407343.1) and ECIAI39_3813 and ECIAI39_3811 and ECIAI39_4665 and ECIAI39_4067 and ECIAI39_3799 and (YP_002408816.1 or ECIAI39_2882) and ECIAI39_4068 and ECIAI39_0025 and unknown gene and ECIAI39_4307 and ECIAI39_1339 and (ECIAI39_0617 or YP_002406643.1) and (ECIAI39_3058 or ECIAI39_0394) and (ECIAI39_0491 or YP_002406522.1) and (ECIAI39_2217 or YP_002408180.1) and unknown gene and (YP_002407191.1 or ECIAI39_1183) and ECIAI39_3822 and ECIAI39_4369 and (YP_002409679.1 or ECIAI39_3782) and (YP_002406924.1 or ECIAI39_0902) and (ECIAI39_2715 or YP_002408653.1) and (ECIAI39_4731 or YP_002410590.1) and ECIAI39_3789 and unknown gene and (ECIAI39_1418 or YP_002407423.1) and ECIAI39_3721 and ECIAI39_4371 and ECIAI39_2810 and ECIAI39_4667 and ECIAI39_4666 and ECIAI39_3805 and ECIAI39_3662 and (ECIAI39_0191 or YP_002406237.1) and ECIAI39_3815 and ECIAI39_2072 and (YP_002408218.1 or ECIAI39_2255) and (ECIAI39_1173 or YP_002407181.1) and ECIAI39_4155 and ECIAI39_3807 and (ECIAI39_0027 or YP_002406075.1) and ECIAI39_1340 and ECIAI39_3800 and (ECIAI39_3862 or YP_002409756.1) and ECIAI39_4370 and ECIAI39_2813 and ECIAI39_3796 and ECIAI39_3801 and ECIAI39_3795 and ECIAI39_3720 and ECIAI39_3561 and ECIAI39_3812 and ECIAI39_3809 and ECIAI39_3681 and ECIAI39_4154 and ECIAI39_0395 and ECIAI39_1338 and ECIAI39_3814 and ECIAI39_3808 and ECIAI39_3802 and ECIAI39_3803 and ECIAI39_3804 and (YP_002408496.1 or ECIAI39_2546) and ECIAI39_3680.
- → RNA transcription in the cytosol. RNA transcription, encoded by ECIAI39_4373 and unknown genes and (YP_002408710.1 or ECIAI39_2772) and (ECIAI39_3563 or YP_002409467.1) and ECIAI39_4372 and ECIAI39_2473 and ECIAI39_3790 and ECIAI39_3552 and ECIAI39_2811 and ECIAI39_4308 and ECIAI39_3666.
Boundary reactions, cytosol, leaves the system: 4-Hydroxy-benzyl alcohol; 5-deoxyribose; 5-Methylthio-D-ribose; S-Adenosyl-4-methylthio-2-oxobutanoate; glycolaldehyde; Hydroquinone; Sodium; Biotin; 5-Deoxyadenosine; glycine betaine; KDO(2)-lipid IV(A) with laurate; [ThiS protein].
Boundary reactions, cytosol, both ways: 4,5-dihydroxy-2,3-pentanedione; Produced biomass; 5,6-Dimethylbenzimidazole; Sulfur; Thiocarboxy-[ThiS protein].
Boundary reactions, extracellular space, both ways: 1,5-Diaminopentane; 1-hydroxy S-ibuprofen; 1-hydroxy S-ibuprofen-glucuronide; 1-OH-midazolam-glucuronide; 1-OH-midazolam; 2-Dehydro-3-deoxy-D-gluconate; 2-Demethylmenaquinone 8; 2-hydroxy-atorvastatin-acid / ortho-hydroxy-atorvastatin acid; 2-hydroxy-atorvastatin-acyl-glucuronide; 2-hydroxy-atorvastatin-lactone / ortho-hydroxy-atorvastatin lactone; 2-hydroxy-atorvastatin-lactone-glucuronide; 2-hydroxy-S-ibuprofen; 2-hydroxy S-ibuprofen-glucuronide; 2-Hydroxyphenylacetate; 2-Oxobutanoate; 2-Hydroxycarbamazepine; 2-Hydroxy Carbamazepine Glucuronide; 2-Hydroxymetronidazole; 2-Hydroxymetronidazole Glucuronide; 3-hydroxy S-ibuprofen; 3-hydroxy S-ibuprofen-glucuronide; 3-methoxy-acetaminophen; 3-Hydroxycarbamazepine; 3-Hydroxy Carbamazepine Glucuronide; 3-Hydroxydesloratadine; 3-Hydroxydesloratadine Glucuronide; 3-Hydroxy N-Desethylamiodarone (3-Hydroxy_MDEA) (M8); 3-Hydroxy N-Desethylamiodarone Glucuronide (3-Hydroxy_MDEA_Glc) (M15); 3-Hydroxymorphinan; 3-Hydroxymorphinan O-Glucuronide; 4-Aminobutanoate; 4-Aminobenzoate; 4-Dehydroxytempol; 4-Dehydroxytempol 1-O-Glucuronide; 4-OH-midazolam-glucuronide; 4-Hydroxydiclofenac; 4-Hydroxydiclofenac Glucuronide; 4-Hydroxybenzyl Ketoprofen; 4-Hydroxybenzyl Ketoprofen Glucuronide; 4-Hydroxy Levamisole (M1); 4-Hydroxy Levamisole Glucuronide; 4-Hydroxymethamphetamine; 4-Hydroxymethamphetamine Glucuronide; 4-Hydroxypropanolol; 4-Hydroxypropranolol Glucuronide; 4-Hydroxytriazolam; 4-Hydroxy Triazolam Glucuronide; 4-Hydroxyvoriconazole; 4-Hydroxyvoriconazole Glucuronide; 4-OH-midazolam; 5-Aminosalicylic Acid (Mesalamine); 5-Fluorouracil; 5-Methylthioadenosine; 5-Methyltetrahydrofolate; 5-Hydroxy-Sulfapyridine; 5-Hydroxy-Sulfapyridine-O-Glucuronide; 5-hydroxy-fluvastatin; 5-hydroxy-fluvastatin-glucuronide; 6-beta-OH-gliclazide; 6-beta-OH-gliclazide-glucuronide; 6-hydroxy-fluvastatin; 6-hydroxy-fluvastatin-glucuronide; 7-Aminoclonazepam; 7-beta-OH-gliclazide; 7-beta-OH-gliclazide-glucuronide; 7-Dehydrochenodeoxycholate; 3alpha,12alpha-Dihydroxy-7-oxo-5beta-cholanate; 7-hydroxy-Efavirenz; 7-hydroxy-Efavirenz Glucuronide; 8,14-Dihydroxyefavirenz; 8,14-Dihydroxyefavirenz Glucuronide; 8-hydroxy-Efavirenz; 8-hydroxy-Efavirenz Glucuronide; chenodeoxycholate; L-cysteate(1-); N-Hydroxylated Phenacetin; N-Hydroxylated Phenacetin Glucuronide; R-6-Hydroxywarfarin; R-6-Hydroxywarfarin Glucuronate; R-7-Hydroxywarfarin; R-7-Hydroxy Warfarin Glucuronate; R-8-Hydroxywarfarin; R-8-Hydroxywarfarin Glucuronate; S-4-Hydroxywarfarin; S-4-Hydroxywarfarin Glucuronate; S-6-Hydroxywarfarin; S-6-Hydroxywarfarin Glucuronate; Acetate; N-Acetyl-5-Aminosalicylic Acid; Acetyl 4-Aminobenzoylglycine; Acetyl 4-Aminobenzoylglycine Glucuronide; Acetoacetate; Acetaldehyde; N-acetyl-D-glucosamine; N-Acetylisoniazid; acetaminophen/ paracetamol; Acetaminophen Glucuronide; Acetaminophen glucuronide; Adenosine; Adenosylcobalamin; 2-Oxoglutarate; D-alanine; L-alanine; L-alanyl-L-aspartate; L-alanyl-L-glutamine; L-alanyl-L-glutamate; L-alanylglycine; L-alanyl-L-histidine; L-alanyl-L-leucine; L-alanyl-L-threonine; Allantoin; 4-Hydroxyalprazolam; 4-Hydroxyalprazolam Glucuronide; Alpha-Hydroxyalprazolam; Alpha-Hydroxyalprazolam Glucuronide; Desmethylalfentanil (AM14); Desmethylalfentanil Glucuronide (AM14 Glucuronide); AM1c (cyclosporine); AM1c-glucuronide (cyclosporine); N-(4-Hydroxyphenyl)Propanamide (AM5); N-(4-Hydroxyphenyl)Propanamide Glucuronide (AM5 Glucuronide); Desmethylnoralfentanil (AM6); Desmethylnoralfentanil Glucuronide (AM6 Glucuronide); Amiodarone; Carboxylamiodarone (M12); Carboxylamiodarone Glucuronide (M19); Amiodarone Glucuronide (M16); 4-Aminobenzoylglycine; 4-Aminobenzoylglycine Glucuronide; Oxidation Product Of M3 M6; Amantadine M6 Glucuronide; 7-Amino Nitrozepam; L-arabinose; Arbutin; L-arginine; L-asparagine; arsenite; arsenate; L-aspartate; atorvastatin-acid; atorvastatin-acyl-glucuronide / G2; atorvastatin-ether-glucuronide -G1; atorvastatin-lactone; atorvastatin-lactone-ether-glucuronide / G3; (Bis-(P-Hydroxyphenyl)-Pyridyl-2-Methane; Bis-(P-Hydroxy-Phenyl)-Pyridyl-2-Methane Glucuronide; BILR 355; BILR M10; BILR M12; BILR M14.
Boundary reactions, extracellular space, both ways: BILR M15; BILR M16; BILR M7; Bosentan; Bosentan Glucuronide; Biotin; Butyrate; butanesulfonate; benzoate; Benzoic Acid Glucuronide; Benzamide; calcium(2+); S-carboxy ibuprofen; S-carboxy ibuprofen glucuronide; Cob(I)alamin; Cob(II)alamin; Carbamazepine; Carbamazepine Glucuronide; Cadmium; CD6168; CD6168 Glucuronide; cellobiose; L-cysteinylglycine; Chloramphenicol; Chloramphenicol 3-Glucuronide; Choline; Cholate; Citrate; Chloride; Celecoxib; Carboxycelecoxib; Carboxycelecoxib Glucuronide; Celecoxib Glucuronide; Clopidogrel Carboxylic Acid; Clopidogrel Acyl-Beta-D-Glucuronide; Carbon dioxide; Co2+; L-Carnitine; cerivastatin-M1; cerivastatin-M23; cytosine; crotonobetaine; Cu2+; cerivastatin-M1-glucuronide; cerivastatin-M23-glucuronide; Cyanate; Cytidine; Clonazepam; Deaminated Amiodarone (M5); Deaminated Amiodarone Glucuronide (M14); 2-deoxyadenosine; Diclofenac; Diclofenac Acyl Glucuronide; deoxycholic acid; Deoxycytidine; Di-N-Desethylamiodarone (DDEA); Di-N-Desethylamiodarone Glucuronide Conjugate (DDEA_Glc); Desmethylastemizole; Desmethylastemozole Glucuronide; Gemcitabine; 2,2-Difluorodeoxyuridine; glycochenodeoxycholate; Deoxyguanosine; 5,6-Dihydro-5-fluorouracil; 2,3-dihydroxicinnamic acid; 3-(2,3-Dihydroxyphenyl)propanoate; Digoxin; Digoxin 16-Glucuronide; Deoxyinosine; Deleobuvir; Deleobuvir Glucuronide; Dimethylamine; Dimethyl sulfide; Dimethyl sulfoxide; 5-O-Desmethyl Donepezil; 6-O-Desmethyldonepezil; Donepezil Metabolite M11; Donepezil Metabolite M12; Donepezil Metabolite M13; Donepezil Metabolite M14; Donepezil Metabolite M9; Etravarine Dihydroxylated (M4, M5, M6); Etravarine Dihydroxylated Glucuronide; Dihydroxyvoriconazole; Dihydroxyvoriconazole Glucuronide; 2-deoxy-D-ribose; Deoxyuridine; Dextrorphan; Dextrorphan O-Glucuronide; Efavirenz; Efavirenz Glucuronide; Eltrombopag; Eltrombopag Glucuronide (M2); Eltrombopag M3 (Glucuronide Conjugate); Eltrombopag M4 (Glucuronide Conjugate); Estradiol c; 17beta-estradiol 3-glucosiduronic acid; Estriol c; 16-Glucuronide-estriol; Estrone cytosol; estrone 3-glucosiduronic acid; Ethanolamine; ethanesulfonate; Ethanol; Ezetimibe; Ezetimibe Glucuronide; formaldehyde; 5-Fluorocytosine; Fe2+; Fe3+; Ferrichrome; Folate; Formate; D-Fructose; D-Fructuronate; L-Fucose 1-phosphate; Fumarate; fluvastatin; fluvstatin-glucuronide; des-isopropyl-dihydro-fluvastatin-tetranor; des-isopropyl-dihydro-fluvastatin-tetranor-glucuronide; D-Glucose 6-phosphate; D-Galactose; D-Galactarate; D-Galactonate; galactitol; D-Galacturonate; D-Glucosamine; gamma-butyrobetaine; glycocholate; glucuronide-conjugate of 3-methoxy-acetaminophen; D-glucose; D-gluconate; D-glucarate(2-); D-glucuronate; L-glutamine; Galantamine; Galantamine Glucuronide; L-glutamate; Glycine; Glycyl-L-asparagine; Glycyl-L-aspartate; glycine betaine; Glycerol; Glycerol 3-phosphate; glycolate; Gly-Cys; Glycyl-L-glutamine; Glycyl-L-glutamate; Glycylleucine.
Boundary reactions, extracellular space, both ways: Glycyl-L-methionine; Glycylphenylalanine; Glycylproline; Glycyl-L-tyrosine; Gemfibrozil; Gemfibrozil 1-O-Beta-Glucuronide; Gemfibrozil M1 (4-Ring Hydroxylated Metabolite); Gemfibrozil M2 (Benzyl Alcohol Metabolite); Gemfibrozil M3 (Benzoic Acid Metabolite); M3 Glucuronide; M2 Glucuronide; M1 Glucuronide; Guanosine; glucuronide-thiomethyl-acetaminophen conjugate; proton; Hydrogen; Water; Hydrogen sulfide; Hexadecanoate (n-C16:0); hexanesulfonate; Hg2+; L-histidine; Hesperetin; Hesperetin 3,7-Diglucuronide; Hesperetin 3-O-Glucuronide (Aglycone Of Hesperidin); Hesperetin 3-O-Sulfate; Hesperetin 3-O-Glucuronide 7-Sulfate; Hesperetin 7-O-Glucuronide (Aglycone Of Hesperidin); Hesperetin 7-O-Sulfate; Hesperetin 7-O-Glucuronide 3-Sulfate; Hypoxanthine; ibuprofen-S; ibuprofen acyl glucuronide; L-Idonate; L-isoleucine; Indomethacin; Indomethacin Glucuronide; indole-3-acetate; Indole; Inosine; Indinavir; Indanyl Glucuronide M1; Isethionic acid; Isoniazid; Isosorbide 5-Mononitrate; Isosorbide 5-Mononitrate 2-Beta-D-Glucuronide; potassium; Ketoprofen (2-(3-Benzoylphenyl)Propionic Acid); Ketoprofen Glucuronide; D-lactate; L-lactate; Lactulose; Lactose; L-leucine; Losartan-E3174/ losartan-M6; Losartan; Losartan-N1-glucuronide; Losartan-M4 (glucuronide derivative); Losartan-N2-glucuronide / Losartan-M7; L-lysine; L-malate; Maltose; Maltohexaose; maltotriose; D-Mannose; D-Mannose 6-phosphate; mannotriose (beta-1,4); Midazolam; Midazolam Glucuronide; Midazolam-Glucuronide; Melibiose; methanol; D-Methionine; L-methionine; L-methionyl-L-alanine; L-methionine-R-sulfoxide; L-Methionine Sulfoxide; magnesium; Misonidazole; Misonidazole Glucuronide; Mn2+; D-Mannitol; 3-(n-Morpholino)Propanesulfonic Acid; Menaquinone 7; Menaquinone 8; Morphine; Morphine 3-Glucuronide; Morphine 6-Glucuronide; methanesulfonate; Metronidazole; Metronidazole Beta-D-Glucuronide; Sodium; Nicotinate; Nicotinamide; Nitrosochloramphenicol; Ammonium; NMN; Nitrite; Nitrate; Nisoldipine (M5); Nisoldipine (M5) Glucuronide; Norverapamil; Norverapamil Glucuronide; Nitrazepam, Benzalin, Neozepam; O2; octadecanoate (n-C18:0); O-Desmethylepigalantamine; O-Desmethylepigalantamine Glucuronide; O-Desmethylgalantamine; O-Desmethylgalantamine Glucuronide; Etravarine Monohydroxylated (M1, M2, M3); Etravarine Monohydroxylated Glucuronide (M7); P-Hydroxyphenobarbital; Phenobarbital O-Glucuronide; Ornithine; phenylacetate; Lead; p-Cresol; L-phenylalanine; Protoheme; p-hydroxyphenylpropionic acid; 3-(3-Hydroxyphenyl)Propionate Glucuronide; Phenacetin Glucuronide; hydrogenphosphate; Pimelate; (R)-Pantothenate; Propionate; Diphosphate; Phenylpropanoate; L-proline; Probenecid; Probenecid Acyl Beta-D-Glucuronide; Prontosil; Prontosil Glucuronide; Propranolol; Propranolol Glucuronide; Paroxetine Mi; Paroxetine Mii; Paroxetine Mii Glucuronide; Paroxetine Mi Glucuronide; Putrescine; pitavastatin; pitavastatin-glucuronide; pravastatin; pravastatin glucuronide; Pyridoxamine; Pyridoxal; Pyridoxine; R406; Lactam N-Glucuronide Of R406.
Boundary reactions, extracellular space, both ways: R529; Glucuronide R529; R788 (Fostamatinib); Regorafenib; regorafenib-N-ß-glucuronide; Repaglinide; Repaglinide Acyl-Beta-D-Glucuronide; D-ribose; Riboflavin; L-Rhamnose; SKF 104557 (N-Despropyl Ropinirole); SKF 104557 Carbamyl Glucuronide; SKF 96990; SKF 96990 Glucuronide; Hydroxy Ropinirole; SKF 89124 Glucuronide; rosuvastatin; rosuvastatin-glucuronide; Salicin; Sb-611855 (Intermediate Of M3); Sb_Y (Intermediate Of M4); D-glucitol; SCH 488128; SCH 57871; SCH 57871 Glucuronide; selenate; selenite; D-serine; L-serine; Nw 1689 (N-Dealkylated Safinamide); Nw 1689 Acyl Glucuronide; Sulfathiazole; Sulfathiazole Glucuronide; Siroheme; simvastatin-acyl-glucuronide; 2-Sulfamoylacetylphenol; 2-Sulfamoylacetylphenol Glucuronide; simvastatin dihydroxy acid form; SN-38; SN38 glucuronide; sulfate; Spermidine; Sulfinpyrazone; Sulfinpyrazone Glucuronide; Sulfinpyrazone Sulfone; Sulfinpyrazone Sulfone Glucuronide; Sitagliptin; Sitagliptin M3 (Ether Glucuronide Conjugate Of A Hydroxylated Derivative); Sitagliptin M4 (N-Carbomyl Glucuronide Conjugate); Succinate; Sucrose; sulfoacetate; D-Tagaturonate; N-(2-Methyl-3-Chlorophenyl)-Anthranilic Acid; Taurine; taurocholate; taurochenodeoxycholate; Taurodeoxycholic acid; Troglitazone; Troglitazone Glucuronide; 5,6,7,8-Tetrahydrofolate; Thiamin; L-threonine; thiomethyl-sulphoxide-conjugate-acetaminophen; Thymidine; Tolfenamic Acid; Tolfenamic Acid 1A; Tolfenamic Acid 1B; Tolfenamic Acid 1X; Tolfenamic Acid 2; Tolfenamic Acid 2A; Tolfenamic Acid 3; Tolfenamic Acid 4; N-(2-Hydroxymethyl-3-Chlorophenyl)-Anthranilic Acid; N-(2-Hydroxymethyl-3-Chloro-4-Hydroxyphenyl)-Anthranilic Acid; N-(2-Formyl-3-Chlorophenyl) Anthranilic Acid; N-(2-Methyl-3- Chloro-4-Hydroxyphenyl)-Anthranilic Acid; Tolfenamic Acid M4A; N-(2-Methyl-3-Chloro-5-Hydroxyphenyl)-Anthranilic Acid; Tolfenamic Acid M5A; Tolfenamic Acid M5B; N-(2-Carboxy-3-Chlorophenyl)-Anthranilic Acid; N-(2-Methyl-3-Chloro-4-Metoxyphenyl)-Anthranilic Acid; Telmisartan; Telmisartan Glucuronide; trimethylamine; thiomethyl-conjugate-acetaminophen; Trimethylamine N-oxide; Tolcapone; Tolcapone N-Acetyl Amino Metabolite; Tolcapone N-Acetyl Amino Glucuronide; Tolcapone Amine Derivative; Tolcapone Amine Glucuronide; Tolcapone 3-Beta-D-Glucuronide; Tempol 1-O-Glucuronide And 4-O-Glucoside; Tempol 4-O-Glucoside; Tempol 4-O-Glucuronide; Tempol Hydroxylamine; Trehalose; L-tryptophan; thiomethyl-sulphoxide-acetaminophen-glucuronide; thiosulfate(2-); tetradecanoate (n-C14:0); L-tyrosine; uracil; Urea; Uridine; L-valine; Xanthine; xanthosine; aldehydo-D-xylose; Zinc.